One subsystem of VYCS01-draft (chinnyy/Gapseq_sponge_MAGs), a genome-scale metabolic model of an organism or community that the file does not name: 20 reactions and 5 genes.

- H2O + Acetyl-CoA + Oxaloacetate => H+ + CoA + Citrate in the cytosol. acetyl-CoA:oxaloacetate C-acetyltransferase (thioester-hydrolysing) (EC 2.3.3.16, 2.3.3.1, 4.1.3.7), encoded by contig_1_1160236_1161375. KEGG R00351; MetaNetX MNXR96920.
- Citrate <=> Isocitrate in the cytosol. citrate hydroxymutase (EC 4.2.1.3, 4.2.1.4), encoded by contig_1_838896_836731. KEGG R01324; MetaNetX MNXR95384.
- NADP + Isocitrate => CO2 + NADPH + 2-Oxoglutarate in the cytosol. Isocitrate:NADP+ oxidoreductase (decarboxylating) (EC 1.1.1.42), encoded by contig_1_1016431_1017438. KEGG R00267; MetaNetX MNXR100781.
- NADP + Isocitrate <=> H+ + NADPH + Oxalosuccinate in the cytosol. Isocitrate:NADP+ oxidoreductase (decarboxylating) (EC 1.1.1.42), encoded by contig_1_1016431_1017438. KEGG R01899; MetaNetX MNXR105340.
- H+ + Oxalosuccinate => CO2 + 2-Oxoglutarate in the cytosol. oxalosuccinate carboxy-lyase (2-oxoglutarate-forming) (EC 1.1.1.42), encoded by contig_1_1016431_1017438. KEGG R00268; MetaNetX MNXR105305.
- NADP + D-threo-Isocitric acid <=> H+ + NADPH + Oxalosuccinate in the cytosol. Isocitrate:NADP+ oxidoreductase (EC 1.1.1.42), encoded by contig_1_1016431_1017438.
- NADP + D-erythro-Isocitric acid <=> H+ + NADPH + Oxalosuccinate in the cytosol. Isocitrate:NADP+ oxidoreductase (EC 1.1.1.42), encoded by contig_1_1016431_1017438.
- Isocitrate <=> H2O + cis-Aconitate in the cytosol. isocitrate hydro-lyase (cis-aconitate-forming) (EC 4.2.1.3, 4.2.1.4), encoded by contig_1_838896_836731. KEGG R01900; MetaNetX MNXR95387.
- Citrate <=> H2O + cis-Aconitate in the cytosol. citrate hydro-lyase (cis-aconitate-forming) (EC 4.2.1.3, 4.2.1.4), encoded by contig_1_838896_836731. KEGG R01325; MetaNetX MNXR95386.
- D-threo-Isocitric acid <=> H2O + cis-Aconitate in the cytosol. isocitrate hydro-lyase (cis-aconitate-forming) (EC 4.2.1.3, 4.2.1.4), encoded by contig_1_838896_836731.
- D-erythro-Isocitric acid <=> H2O + cis-Aconitate in the cytosol. isocitrate hydro-lyase (cis-aconitate-forming) (EC 4.2.1.3, 4.2.1.4), encoded by contig_1_838896_836731.
- Citrate <=> D-threo-Isocitric acid in the cytosol. citrate hydroxymutase (EC 4.2.1.3, 4.2.1.4), encoded by contig_1_838896_836731.
- NADP + D-threo-Isocitric acid => CO2 + NADPH + 2-Oxoglutarate in the cytosol. Isocitrate:NADP+ oxidoreductase (decarboxylating) (EC 1.1.1.42), encoded by contig_1_1016431_1017438.
- Citrate <=> D-erythro-Isocitric acid in the cytosol. citrate hydroxymutase (EC 4.2.1.3, 4.2.1.4), encoded by contig_1_838896_836731.
- NADP + D-erythro-Isocitric acid => CO2 + NADPH + 2-Oxoglutarate in the cytosol. Isocitrate:NADP+ oxidoreductase (decarboxylating) (EC 1.1.1.42), encoded by contig_1_1016431_1017438.
- L-Malate <=> H2O + Fumarate in the cytosol. (S)-malate hydro-lyase (fumarate-forming) (EC 4.2.1.2), encoded by contig_1_1241688_1240342. KEGG R01082; MetaNetX MNXR99705.
- Fumarate + Menaquinol 8 => Succinate + Menaquinone 8 in the cytosol. fumarate reductase (EC 1.3.5.4), encoded by contig_1_326213_324888.
- Fumarate [cytosol] + mql7 [extracellular space] <=> Succinate [cytosol] + Menaquinone 7 [extracellular space]. succinate dehydrogenase (menaquinol 7:0 proton) (EC 1.3.5.4), encoded by contig_1_326213_324888.
- Fumarate + 2-Demethylmenaquinol 8 => Succinate + 2-Demethylmenaquinone 8 in the cytosol. fumarate reductase (EC 1.3.5.4), encoded by contig_1_326213_324888.
- Fumarate [cytosol] + methymenaquinol 7 [extracellular space] => Succinate [cytosol] + methylmenaquinone 7 [extracellular space]. succinate dehydrogenase (methylmenaquinol 7: 0proton) (EC 1.3.5.4), encoded by contig_1_326213_324888.

Genes: contig_1_1016431_1017438, contig_1_1160236_1161375, contig_1_1241688_1240342, contig_1_838896_836731, contig_1_326213_324888

Subsystem: TCA cycle VII (acetate-producers)